Cardiolipin Biosynthesis CL(a-15:0/i-18:0/i-18:0/i-22:0) (SMP0522921)

Organism: Mus musculus
Category: Metabolite Pathway / Metabolic

Description
Cardiolipin (CL) is an important component of the inner mitochondrial membrane where it constitutes about 20% of the total lipid composition. It is essential for the optimal function of numerous enzymes that are involved in mitochondrial energy metabolism (Wikipedia). Cardiolipin biosynthesis occurs mainly in the mitochondria, but there also exists an alternative synthesis route for CDP-diacylglycerol that takes place in the endoplasmic reticulum. This second route may supplement this pathway. All membrane-localized enzymes are coloured dark green in the image. First, dihydroxyacetone phosphate (or glycerone phosphate) from glycolysis is used by the cytosolic enzyme glycerol-3-phosphate dehydrogenase [NAD(+)] to synthesize sn-glycerol 3-phosphate. Second, the mitochondrial outer membrane enzyme glycerol-3-phosphate acyltransferase esterifies an acyl-group to the sn-1 position of sn-glycerol 3-phosphate to form 1-acyl-sn-glycerol 3-phosphate (lysophosphatidic acid or LPA). Third, the enzyme 1-acyl-sn-glycerol-3-phosphate acyltransferase converts LPA into phosphatidic acid (PA or 1,2-diacyl-sn-glycerol 3-phosphate) by esterifying an acyl-group to the sn-2 position of the glycerol backbone. PA is then transferred to the inner mitochondrial membrane to continue cardiolipin synthesis. Fourth, magnesium-dependent phosphatidate cytidylyltransferase catalyzes the conversion of PA into CDP-diacylglycerol. Fifth, CDP-diacylglycerol--glycerol-3-phosphate 3-phosphatidyltransferase synthesizes phosphatidylglycerophosphate (PGP). Sixth, phosphatidylglycerophosphatase and protein-tyrosine phosphatase dephosphorylates PGP to form phosphatidylglycerol (PG). Last, cardiolipin synthase catalyzes the synthesis of cardiolipin by transferring a phosphatidyl group from a second CDP-diacylglycerol to PG. It requires a divalent metal cation cofactor.

References
PMID 3027100, PMID 3755721, PMID 3015943, PMID 1721057, PMID 16682971, PMID 16141072